guanosine ribonucleotides de novo biosynthesis in an organism or community that the file does not name
Subsystem of filtered-Reactions.tbl (DriesClose/Validation-PaRMMoSaHN), a genome-scale metabolic model of an organism or community that the file does not name. It holds 15 reactions and 2 genes.

1. ATP:2'-deoxy-5-hydroxymethylcytidine-5'-diphosphate phosphotransferase (rxn00107_c0), EC 2.7.4.6
   ATP + 2'-Deoxy-5-hydroxymethylcytidine-5'-diphosphate ⇌ ADP + 2'-Deoxy-5-hydroxymethylcytidine-5'-triphosphate  (cytosol)
   Genes: BCPNCO_15880
   KEGG R00139; MetaNetX MNXR106405

2. ATP:UDP phosphotransferase (rxn00117_c0), EC 2.7.4.6
   ATP + UDP ⇌ ADP + UTP  (cytosol)
   Genes: BCPNCO_15880
   KEGG R00156; MetaNetX MNXR101935

3. ATP:GDP phosphotransferase (rxn00237_c0), EC 2.7.4.6
   ATP + GDP ⇌ ADP + GTP  (cytosol)
   Genes: BCPNCO_15880
   KEGG R00330; MetaNetX MNXR96119

4. ATP:nucleoside-diphosphate phosphotransferase (rxn00238_c0), EC 2.7.4.6
   ATP + NDP ⇌ ADP + NTP  (cytosol)
   Genes: BCPNCO_15880
   KEGG R00331; MetaNetX MNXR106478

5. ATP:CDP phosphotransferase (rxn00409_c0), EC 2.7.4.6
   ATP + CDP ⇌ ADP + CTP  (cytosol)
   Genes: BCPNCO_15880
   KEGG R00570; MetaNetX MNXR101936

6. ATP:IDP phosphotransferase (rxn00515_c0), EC 2.7.4.6
   ATP + IDP ⇌ ADP + ITP  (cytosol)
   Genes: BCPNCO_15880
   KEGG R00722; MetaNetX MNXR101941

7. ATP:dADP phosphotransferase (rxn00839_c0), EC 2.7.4.6
   ATP + dADP ⇌ ADP + dATP  (cytosol)
   Genes: BCPNCO_15880
   KEGG R01137; MetaNetX MNXR101940

8. Xanthosine-5'-phosphate:ammonia ligase (AMP-forming) (rxn00916_c0), EC 6.3.5.2, 6.3.4.1
   NH3 + ATP + XMP → PPi + 3 H+ + AMP + GMP  (cytosol)
   Genes: BCPNCO_13845
   KEGG R01230; MetaNetX MNXR100383

9. Xanthosine-5'-phosphate:L-glutamine amido-ligase (AMP-forming) (rxn00917_c0), EC 6.3.5.2, 6.3.4.1
   H2O + ATP + L-Glutamine + XMP → PPi + 3 H+ + L-Glutamate + AMP + GMP  (cytosol)
   Genes: BCPNCO_13845
   KEGG R01231; MetaNetX MNXR100384

10. ATP:dGDP phosphotransferase (rxn01353_c0), EC 2.7.4.6
   ATP + dGDP ⇌ ADP + dGTP  (cytosol)
   Genes: BCPNCO_15880
   KEGG R01857; MetaNetX MNXR96118

11. ATP:dTDP phosphotransferase (rxn01512_c0), EC 2.7.4.6
   ATP + dTDP ⇌ ADP + TTP  (cytosol)
   Genes: BCPNCO_15880
   KEGG R02093; MetaNetX MNXR101937

12. ATP:dCDP phosphotransferase (rxn01673_c0), EC 2.7.4.6
   ATP + dCDP ⇌ ADP + dCTP  (cytosol)
   Genes: BCPNCO_15880
   KEGG R02326; MetaNetX MNXR101939

13. ATP:dUDP phosphotransferase (rxn01678_c0), EC 2.7.4.6
   ATP + dUDP ⇌ ADP + dUTP  (cytosol)
   Genes: BCPNCO_15880
   KEGG R02331; MetaNetX MNXR101938

14. ATP:dIDP phosphotransferase (rxn02517_c0), EC 2.7.4.6
   ATP + dIDP ⇌ ADP + dITP  (cytosol)
   Genes: BCPNCO_15880
   KEGG R03530; MetaNetX MNXR101934

15. 6-thioxanthine 5'-monophosphate:L-glutamine amido-ligase (AMP-forming) (rxn11772_c0), EC 6.3.5.2, 6.3.4.1
   H2O + ATP + L-Glutamine + 6-Thioxanthine 5'-monophosphate → PPi + 3 H+ + L-Glutamate + AMP + 6-Thioguanosine monophosphate  (cytosol)
   Genes: BCPNCO_13845
   KEGG R08244; MetaNetX MNXR95107

Genes: BCPNCO_15880, BCPNCO_13845